A KEGG organism pathway
Organism: Saccharothrix syringae (Prokaryotes > Bacteria > Actinomycetota > Saccharothrix)
The steps and any description are KEGG's general ones. This genome's genes are matched to them by orthology.

Reaction sequence 1
(1) IMP => Xanthosine 5'-phosphate. IMP + NAD+ + H2O <=> Xanthosine 5'-phosphate + NADH + H+ (R01130, EC 1.1.1.205). Catalysed by IMP dehydrogenase: EKG83_43560, guaB (EKG83_43565).
(2) Xanthosine 5'-phosphate => GMP. ATP + Xanthosine 5'-phosphate + Ammonia <=> AMP + Diphosphate + GMP (R01230, EC 6.3.5.2). Catalysed by GMP synthase (glutamine-hydrolysing): EKG83_43545. Alternatively: ATP + Xanthosine 5'-phosphate + L-Glutamine + H2O <=> AMP + Diphosphate + GMP + L-Glutamate (R01231, EC 6.3.5.2). Catalysed by GMP synthase (glutamine-hydrolysing): EKG83_43545.
(3) GMP <=> GDP. ATP + GMP <=> ADP + GDP (R00332, EC 2.7.4.8). Catalysed by guanylate kinase: EKG83_35900.
(4) GDP <=> GTP. ATP + GDP <=> ADP + GTP (R00330, EC 2.7.4.6). Catalysed by nucleoside-diphosphate kinase: EKG83_06890.

Reaction sequence 2
(1) UMP <=> UDP. ATP + UMP <=> ADP + UDP (R00158, EC 2.7.4.22). Catalysed by uridylate kinase: EKG83_39630.
(2) UDP <=> UTP. ATP + UDP <=> ADP + UTP (R00156, EC 2.7.4.6). Catalysed by nucleoside-diphosphate kinase: EKG83_06890.
(3) UTP => CTP. ATP + UTP + Ammonia <=> ADP + Orthophosphate + CTP (R00571, EC 6.3.4.2). Catalysed by CTP synthase: EKG83_37275. Alternatively: ATP + UTP + L-Glutamine + H2O <=> ADP + Orthophosphate + CTP + L-Glutamate (R00573, EC 6.3.4.2). Catalysed by CTP synthase: EKG83_37275.
(4) CTP <=> CDP. ATP + CDP <=> ADP + CTP (R00570, EC 2.7.4.6). Catalysed by nucleoside-diphosphate kinase: EKG83_06890.

Reaction sequence 3
(1) IMP => N6-(1,2-Dicarboxyethyl)-AMP. GTP + IMP + L-Aspartate <=> GDP + Orthophosphate + N6-(1,2-Dicarboxyethyl)-AMP (R01135, EC 6.3.4.4). Catalysed by adenylosuccinate synthase: EKG83_31850, EKG83_45620.
(2) N6-(1,2-Dicarboxyethyl)-AMP => AMP. N6-(1,2-Dicarboxyethyl)-AMP <=> Fumarate + AMP (R01083, EC 4.3.2.2). Catalysed by adenylosuccinate lyase: EKG83_45485.
(3) AMP <=> ADP. ATP + AMP <=> 2 ADP (R00127, EC 2.7.4.3). Catalysed by adenylate kinase: EKG83_43870.
(4) ADP <=> ATP. ATP + NDP <=> ADP + Nucleoside triphosphate (R00331, EC 2.7.4.6). Catalysed by nucleoside-diphosphate kinase: EKG83_06890.

Reaction sequence 4
(1) ADP => dADP. dADP + Thioredoxin disulfide + H2O <=> Thioredoxin + ADP (R02017, EC 1.17.4.1). Catalysed by ribonucleoside-diphosphate reductase alpha chain: EKG83_08330.
(2) dADP <=> dATP. ATP + dADP <=> ADP + dATP (R01137, EC 2.7.4.6). Catalysed by nucleoside-diphosphate kinase: EKG83_06890.
(3) New starting compound: GDP => dGDP. dGDP + Thioredoxin disulfide + H2O <=> GDP + Thioredoxin (R02019, EC 1.17.4.1). Catalysed by ribonucleoside-diphosphate reductase alpha chain: EKG83_08330.
(4) dGDP <=> dGTP. ATP + dGDP <=> ADP + dGTP (R01857, EC 2.7.4.6). Catalysed by nucleoside-diphosphate kinase: EKG83_06890.
(5) New starting compound: CDP => dCDP. dCDP + Thioredoxin disulfide + H2O <=> Thioredoxin + CDP (R02024, EC 1.17.4.1). Catalysed by ribonucleoside-diphosphate reductase alpha chain: EKG83_08330.
(6) dCDP <=> dCTP. ATP + dCDP <=> ADP + dCTP (R02326, EC 2.7.4.6). Catalysed by nucleoside-diphosphate kinase: EKG83_06890.
(7) New starting compound: UDP <=> dUDP. dUDP + Thioredoxin disulfide + H2O <=> Thioredoxin + UDP (R02018, EC 1.17.4.1). Catalysed by ribonucleoside-diphosphate reductase alpha chain: EKG83_08330.
(8) dUDP <=> dUTP. ATP + dUDP <=> ADP + dUTP (R02331, EC 2.7.4.6). Catalysed by nucleoside-diphosphate kinase: EKG83_06890.

Reaction sequence 5
(1) UDP <=> dUDP. Reaction R02018 (EKG83_08330), as in step 7 of reaction sequence 4.
(2) dUDP <=> dUTP. Reaction R02331 (EKG83_06890), as in step 8 of reaction sequence 4.
(3) dUTP => dUMP. dUTP + H2O <=> dUMP + Diphosphate (R02100, EC 3.6.1.23). Catalysed by dUTP diphosphatase: EKG83_08860.
(4) dUMP => dTMP. 5,10-Methylenetetrahydrofolate + dUMP + NADPH + H+ <=> Tetrahydrofolate + dTMP + NADP+ (R06613, EC 2.1.1.148). Catalysed by thymidylate synthase (FAD): EKG83_39020.
(5) dTMP => dTDP. ATP + dTMP <=> ADP + dTDP (R02094, EC 2.7.4.9). Catalysed by dTMP kinase: EKG83_01575, EKG83_14825, EKG83_42315.
(6) dTDP <=> dTTP. ATP + dTDP <=> ADP + dTTP (R02093, EC 2.7.4.6). Catalysed by nucleoside-diphosphate kinase: EKG83_06890.

Reaction sequence 6 (genes listed for only part of it)
(1) AMP => IMP. Reaction R00181. No gene is listed for this step.
(2) IMP => Inosine. IMP + H2O <=> Inosine + Orthophosphate (R01126, EC 3.1.3.5). Catalysed by 5'-nucleotidase: EKG83_00795; 5'-nucleotidase: EKG83_02480; 5'/3'-nucleotidase: EKG83_24305.
(3) From the substrate of step 1: AMP => Adenosine. AMP + H2O <=> Adenosine + Orthophosphate (R00183, EC 3.1.3.5). Catalysed by 5'-nucleotidase: EKG83_00795; 5'-nucleotidase: EKG83_02480; 5'/3'-nucleotidase: EKG83_24305.
(4) Adenosine => Inosine. Adenosine + H2O <=> Inosine + Ammonia (R01560, EC 3.5.4.4). Catalysed by adenosine deaminase: EKG83_30480, EKG83_43005; purine-nucleoside/S-methyl-5'-thioadenosine phosphorylase / adenosine deaminase: pgeF (EKG83_38730).
(5) Inosine <=> Hypoxanthine. Inosine + Orthophosphate <=> Hypoxanthine + alpha-D-Ribose 1-phosphate (R01863, EC 2.4.2.1). Catalysed by purine-nucleoside phosphorylase: EKG83_42820; purine-nucleoside/S-methyl-5'-thioadenosine phosphorylase / adenosine deaminase: pgeF.
(6) Hypoxanthine => Xanthine. Reaction R01768 or R01769. No gene is listed for this step.
(7) Xanthine => Urate. Reaction R02103 or R02107. No gene is listed for this step.

Reaction sequence 7 (genes listed for only part of it)
(1) GMP => Guanosine. GMP + H2O <=> Guanosine + Orthophosphate (R01227, EC 3.1.3.5). Catalysed by 5'-nucleotidase: EKG83_00795; 5'-nucleotidase: EKG83_02480; 5'/3'-nucleotidase: EKG83_24305.
(2) Guanosine <=> Guanine. Guanosine + Orthophosphate <=> Guanine + alpha-D-Ribose 1-phosphate (R02147, EC 2.4.2.1). Catalysed by purine-nucleoside phosphorylase: EKG83_42820; purine-nucleoside/S-methyl-5'-thioadenosine phosphorylase / adenosine deaminase: pgeF.
(3) Guanine => Xanthine. Guanine + H2O <=> Xanthine + Ammonia (R01676, EC 3.5.4.3). Catalysed by guanine deaminase: EKG83_35145.
(4) Xanthine => Urate. Reaction R02103 or R02107. No gene is listed for this step.

Further reactions
  Adenine <=> AMP. AMP + Diphosphate <=> Adenine + 5-Phospho-alpha-D-ribose 1-diphosphate (R00190, EC 2.4.2.7). Catalysed by adenine phosphoribosyltransferase: EKG83_11155.
  Hypoxanthine => IMP. IMP + Diphosphate <=> Hypoxanthine + 5-Phospho-alpha-D-ribose 1-diphosphate (R01132, EC 2.4.2.8). Catalysed by hypoxanthine phosphoribosyltransferase: hpt (EKG83_01635).
  GMP => IMP. IMP + Ammonia + NADP+ <=> GMP + NADPH + H+ (R01134, EC 1.7.1.7). Catalysed by GMP reductase: EKG83_03795.
  dGTP => Deoxyguanosine. dGTP + H2O <=> Deoxyguanosine + Triphosphate (R01856, EC 3.1.5.1). Catalysed by dGTPase: EKG83_07385, dgt (EKG83_35455).
  dGMP => Deoxyguanosine. dGMP + H2O <=> Deoxyguanosine + Orthophosphate (R01968, EC 3.1.3.5). Catalysed by 5'-nucleotidase: EKG83_00795; 5'-nucleotidase: EKG83_02480; 5'/3'-nucleotidase: EKG83_24305.
  Deoxyguanosine <=> Guanine. Deoxyguanosine + Orthophosphate <=> Guanine + 2-Deoxy-D-ribose 1-phosphate (R01969, EC 2.4.2.1). Catalysed by purine-nucleoside phosphorylase: EKG83_42820.
  Guanine => GMP. GMP + Diphosphate <=> Guanine + 5-Phospho-alpha-D-ribose 1-diphosphate (R01229, EC 2.4.2.8). Catalysed by hypoxanthine phosphoribosyltransferase: hpt.
  dGMP <=> dGDP. ATP + dGMP <=> ADP + dGDP (R02090, EC 2.7.4.8). Catalysed by guanylate kinase: EKG83_35900.
  Cytosine => Uracil. Cytosine + H2O <=> Uracil + Ammonia (R00974, EC 3.5.4.1). Catalysed by cytosine/creatinine deaminase: EKG83_37145.
  Uracil => UMP. UMP + Diphosphate <=> Uracil + 5-Phospho-alpha-D-ribose 1-diphosphate (R00966, EC 2.4.2.9). Catalysed by uracil phosphoribosyltransferase: EKG83_42880; pyrimidine operon attenuation protein / uracil phosphoribosyltransferase: pyrR (EKG83_35940).
  UMP => Uridine. UMP + H2O <=> Uridine + Orthophosphate (R00963, EC 3.1.3.5, 3.1.3.-). Catalysed by 5'-nucleotidase: EKG83_00795; 5'-nucleotidase: EKG83_02480; 5'/3'-nucleotidase: EKG83_24305; pyrimidine 5'-nucleotidase: EKG83_31625.
  Uridine => UMP. ATP + Uridine <=> ADP + UMP (R00964, EC 2.7.1.48). Catalysed by uridine kinase: EKG83_36155.
  Uridine => UMP. GTP + Uridine <=> GDP + UMP (R00968, EC 2.7.1.48). Catalysed by uridine kinase: EKG83_36155.
  CMP => Cytidine. CMP + H2O <=> Cytidine + Orthophosphate (R00511, EC 3.1.3.5, 3.1.3.-). Catalysed by 5'-nucleotidase: EKG83_00795; 5'-nucleotidase: EKG83_02480; 5'/3'-nucleotidase: EKG83_24305; pyrimidine 5'-nucleotidase: EKG83_31625.
  Cytidine => CMP. ATP + Cytidine <=> ADP + CMP (R00513, EC 2.7.1.48). Catalysed by uridine kinase: EKG83_36155.
  CMP <=> CDP. ATP + CMP <=> ADP + CDP (R00512, EC 2.7.4.25). Catalysed by CMP/dCMP kinase: EKG83_09585.
  Cytidine => CMP. GTP + Cytidine <=> GDP + CMP (R00517, EC 2.7.1.48). Catalysed by uridine kinase: EKG83_36155.
  Cytidine => Uridine. Cytidine + H2O <=> Uridine + Ammonia (R01878, EC 3.5.4.5). Catalysed by cytidine deaminase: EKG83_05925, EKG83_09820, EKG83_43020.
  dUMP => dUDP. ATP + dUMP <=> ADP + dUDP (R02098, EC 2.7.4.9). Catalysed by dTMP kinase: EKG83_01575, EKG83_14825, EKG83_42315.
  dUMP => Deoxyuridine. dUMP + H2O <=> Deoxyuridine + Orthophosphate (R02102, EC 3.1.3.5, 3.1.3.-). Catalysed by 5'-nucleotidase: EKG83_00795; 5'-nucleotidase: EKG83_02480; 5'/3'-nucleotidase: EKG83_24305; pyrimidine 5'-nucleotidase: EKG83_31625.
  Deoxyuridine => dUMP. ATP + Deoxyuridine <=> ADP + dUMP (R02099, EC 2.7.1.21). Catalysed by thymidine kinase: EKG83_23975.
  dCMP => Deoxycytidine. dCMP + H2O <=> Deoxycytidine + Orthophosphate (R01664, EC 3.1.3.5, 3.1.3.-). Catalysed by 5'-nucleotidase: EKG83_00795; 5'-nucleotidase: EKG83_02480; 5'/3'-nucleotidase: EKG83_24305; pyrimidine 5'-nucleotidase: EKG83_31625.
  dCMP <=> dCDP. ATP + dCMP <=> ADP + dCDP (R01665, EC 2.7.4.25). Catalysed by CMP/dCMP kinase: EKG83_09585.
  Deoxycytidine => Deoxyuridine. Deoxycytidine + H2O <=> Deoxyuridine + Ammonia (R02485, EC 3.5.4.5). Catalysed by cytidine deaminase: EKG83_05925, EKG83_09820, EKG83_43020.
  dCTP => dUTP. dCTP + H2O <=> dUTP + Ammonia (R02325, EC 3.5.4.13). Catalysed by dCTP deaminase: EKG83_45860.
  dTMP => Thymidine. dTMP + H2O <=> Thymidine + Orthophosphate (R01569, EC 3.1.3.5, 3.1.3.-). Catalysed by 5'-nucleotidase: EKG83_00795; 5'-nucleotidase: EKG83_02480; 5'/3'-nucleotidase: EKG83_24305; pyrimidine 5'-nucleotidase: EKG83_31625.
  Thymidine => dTMP. ATP + Thymidine <=> ADP + dTMP (R01567, EC 2.7.1.21). Catalysed by thymidine kinase: EKG83_23975.
  Thymidine <=> Thymine. Thymidine + Orthophosphate <=> Thymine + 2-Deoxy-D-ribose 1-phosphate (R01570, EC 2.4.2.4). Catalysed by thymidine phosphorylase: EKG83_43015.
  dTTP => dTMP. dTTP + H2O <=> dTMP + Diphosphate (R11323, EC 3.6.1.-). Catalysed by nucleoside triphosphate pyrophosphatase: EKG83_42680.
  Adenosine <=> Adenine. Adenosine + Orthophosphate <=> Adenine + alpha-D-Ribose 1-phosphate (R01561, EC 2.4.2.1). Catalysed by purine-nucleoside phosphorylase: EKG83_42820; purine-nucleoside/S-methyl-5'-thioadenosine phosphorylase / adenosine deaminase: pgeF.
  Xanthine => Xanthosine 5'-phosphate. Xanthosine 5'-phosphate + Diphosphate <=> Xanthine + 5-Phospho-alpha-D-ribose 1-diphosphate (R02142, EC 2.4.2.8). Catalysed by hypoxanthine phosphoribosyltransferase: hpt.
  Xanthosine 5'-phosphate => Xanthosine. Xanthosine 5'-phosphate + H2O <=> Xanthosine + Orthophosphate (R02719, EC 3.1.3.5). Catalysed by 5'-nucleotidase: EKG83_00795; 5'-nucleotidase: EKG83_02480; 5'/3'-nucleotidase: EKG83_24305.
  Xanthosine <=> Xanthine. Xanthosine + Orthophosphate <=> Xanthine + alpha-D-Ribose 1-phosphate (R02297, EC 2.4.2.1). Catalysed by purine-nucleoside phosphorylase: EKG83_42820.
  UTP => UMP. UTP + H2O <=> UMP + Diphosphate (R00662, EC 3.6.1.-). Catalysed by nucleoside triphosphate pyrophosphatase: EKG83_42680.
  CTP => CMP. CTP + H2O <=> CMP + Diphosphate (R00515, EC 3.6.1.-). Catalysed by nucleoside triphosphate pyrophosphatase: EKG83_42680.
  XTP => Xanthosine 5'-phosphate. XTP + H2O <=> Xanthosine 5'-phosphate + Diphosphate (R02720, EC 3.6.1.66). Catalysed by XTP/dITP diphosphohydrolase: rdgB (EKG83_05985).
  dIDP <=> dITP. ATP + dIDP <=> ADP + dITP (R03530, EC 2.7.4.6). Catalysed by nucleoside-diphosphate kinase: EKG83_06890.
  dITP => 2'-Deoxyinosine 5'-phosphate. dITP + H2O <=> 2'-Deoxyinosine 5'-phosphate + Diphosphate (R03531, EC 3.6.1.66). Catalysed by XTP/dITP diphosphohydrolase: rdgB.
  2'-Deoxyinosine 5'-phosphate => Deoxyinosine. 2'-Deoxyinosine 5'-phosphate + H2O <=> Deoxyinosine + Orthophosphate (R12958, EC 3.1.3.5). Catalysed by 5'-nucleotidase: EKG83_00795; 5'-nucleotidase: EKG83_02480; 5'/3'-nucleotidase: EKG83_24305.
  Deoxyinosine <=> Hypoxanthine. Deoxyinosine + Orthophosphate <=> Hypoxanthine + 2-Deoxy-D-ribose 1-phosphate (R02748, EC 2.4.2.1). Catalysed by purine-nucleoside phosphorylase: EKG83_42820.
  XTP => XDP. XTP + H2O <=> XDP + Orthophosphate (R12589, EC 3.6.1.73). Catalysed by inosine/xanthosine triphosphatase: EKG83_44195.
  ITP => IDP. ITP + H2O <=> IDP + Orthophosphate (R00719, EC 3.6.1.73). Catalysed by inosine/xanthosine triphosphatase: EKG83_44195.
  IDP <=> ITP. ATP + IDP <=> ADP + ITP (R00722, EC 2.7.4.6). Catalysed by nucleoside-diphosphate kinase: EKG83_06890.
  dAMP <=> dADP. ATP + dAMP <=> ADP + dADP (R01547, EC 2.7.4.3). Catalysed by adenylate kinase: EKG83_43870.
  dAMP => Deoxyadenosine. dAMP + H2O <=> Deoxyadenosine + Orthophosphate (R02088, EC 3.1.3.5). Catalysed by 5'-nucleotidase: EKG83_00795; 5'-nucleotidase: EKG83_02480; 5'/3'-nucleotidase: EKG83_24305.
  Deoxyadenosine => Deoxyinosine. Deoxyadenosine + H2O <=> Deoxyinosine + Ammonia (R02556, EC 3.5.4.4). Catalysed by adenosine deaminase: EKG83_30480, EKG83_43005.
  Deoxyadenosine <=> Adenine. Deoxyadenosine + Orthophosphate <=> Adenine + 2-Deoxy-D-ribose 1-phosphate (R02557, EC 2.4.2.1). Catalysed by purine-nucleoside phosphorylase: EKG83_42820.

This pathway is Nucleotide metabolism - Saccharothrix syringae.
KEGG pathway ssyi01232
Class: Pathway map

Modules complete in this genome
  Adenine ribonucleotide biosynthesis, IMP => ADP,ATP (M00049)
  Guanine ribonucleotide biosynthesis, IMP => GDP,GTP (M00050)
  Pyrimidine ribonucleotide biosynthesis, UMP => UDP/UTP,CDP/CTP (M00052)
